A KEGG organism pathway
Organism: Arsenophonus sp. aPb (Prokaryotes > Bacteria > Enterobacteria > Arsenophonus)
The steps and any description are KEGG's general ones. This genome's genes are matched to them by orthology.
Only part of this genome's gene assignments is listed here.

## Reaction sequence 1
Step 1: beta-D-Glucose 6-phosphate <=> D-Glucono-1,5-lactone 6-phosphate. beta-D-Glucose 6-phosphate + NADP+ <=> D-Glucono-1,5-lactone 6-phosphate + NADPH + H+ (R02736, EC 1.1.1.363, 1.1.1.49). Catalysed by glucose-6-phosphate 1-dehydrogenase: zwf (QE177_06750). Alternatively: beta-D-Glucose 6-phosphate + NAD+ <=> D-Glucono-1,5-lactone 6-phosphate + NADH + H+ (R10907, EC 1.1.1.363). Catalysed by glucose-6-phosphate 1-dehydrogenase: zwf.
Step 2: D-Glucono-1,5-lactone 6-phosphate <=> 6-Phospho-D-gluconate. D-Glucono-1,5-lactone 6-phosphate + H2O <=> 6-Phospho-D-gluconate (R02035, EC 3.1.1.31). Catalysed by 6-phosphogluconolactonase: pgl (QE177_05905).
Step 3: 6-Phospho-D-gluconate <=> D-Ribulose 5-phosphate. 6-Phospho-D-gluconate + NADP+ <=> D-Ribulose 5-phosphate + CO2 + NADPH + H+ (R01528, EC 1.1.1.44). Catalysed by 6-phosphogluconate dehydrogenase: gndA (QE177_06105). Alternatively: 6-Phospho-D-gluconate + NAD+ <=> D-Ribulose 5-phosphate + CO2 + NADH + H+ (R10221, EC 1.1.1.343). Catalysed by 6-phosphogluconate dehydrogenase: gndA.
Step 4: D-Ribulose 5-phosphate <=> D-Xylulose 5-phosphate (R01529, EC 5.1.3.1). Catalysed by ribulose-phosphate 3-epimerase: rpe (QE177_00175).
Step 5: From the product of step 3: D-Ribulose 5-phosphate <=> D-Ribose 5-phosphate. D-Ribose 5-phosphate <=> D-Ribulose 5-phosphate (R01056, EC 5.3.1.6). Catalysed by ribose 5-phosphate isomerase A: rpiA (QE177_10540).
Step 6: D-Ribose 5-phosphate + D-Xylulose 5-phosphate <=> Sedoheptulose 7-phosphate + D-Glyceraldehyde 3-phosphate. Sedoheptulose 7-phosphate + D-Glyceraldehyde 3-phosphate <=> D-Ribose 5-phosphate + D-Xylulose 5-phosphate (R01641, EC 2.2.1.1). Catalysed by transketolase: tkt (QE177_03230).
Step 7: Sedoheptulose 7-phosphate + D-Glyceraldehyde 3-phosphate <=> D-Erythrose 4-phosphate + D-Fructose 6-phosphate (R08575, EC 2.2.1.2). Catalysed by transaldolase: tal (QE177_11580).
Step 8: D-Erythrose 4-phosphate + D-Xylulose 5-phosphate <=> D-Fructose 6-phosphate + D-Glyceraldehyde 3-phosphate. D-Fructose 6-phosphate + D-Glyceraldehyde 3-phosphate <=> D-Erythrose 4-phosphate + D-Xylulose 5-phosphate (R01067, EC 2.2.1.1). Catalysed by transketolase: tkt.
Step 9: D-Fructose 6-phosphate <=> alpha-D-Glucose 6-phosphate. alpha-D-Glucose 6-phosphate <=> D-Fructose 6-phosphate (R13199, EC 5.3.1.9). Catalysed by glucose-6-phosphate isomerase: pgi (QE177_13180).
Step 10: alpha-D-Glucose 6-phosphate <=> beta-D-Glucose 6-phosphate (R02739, EC 5.3.1.9). Catalysed by glucose-6-phosphate isomerase: pgi.

## Reaction sequence 2
Step 1: Acetyl-CoA <=> Acetyl phosphate. Acetyl-CoA + Orthophosphate <=> CoA + Acetyl phosphate (R00230, EC 2.3.1.8). Catalysed by phosphate acetyltransferase: pta (QE177_09345).
Step 2: Acetyl phosphate <=> Acetate. ATP + Acetate <=> ADP + Acetyl phosphate (R00315, EC 2.7.2.1). Catalysed by acetate kinase: QE177_09340.

## Reaction sequence 3
Step 1: Phosphoenolpyruvate + CO2 <=> Oxaloacetate. Orthophosphate + Oxaloacetate <=> H2O + Phosphoenolpyruvate + CO2 (R00345, EC 4.1.1.31). Catalysed by phosphoenolpyruvate carboxylase: ppc (QE177_14070).
Step 2: Oxaloacetate <=> (S)-Malate. (S)-Malate + NAD+ <=> Oxaloacetate + NADH + H+ (R00342, EC 1.1.1.37). Catalysed by malate dehydrogenase: mdh (QE177_01240).

## Reaction sequence 4 (genes listed for only part of it)
Step 1: CO2 + D-Ribulose 1,5-bisphosphate <=> 3-Phospho-D-glycerate. Reaction R00024.
Step 2: 3-Phospho-D-glycerate <=> 3-Phospho-D-glyceroyl phosphate. ATP + 3-Phospho-D-glycerate <=> ADP + 3-Phospho-D-glyceroyl phosphate (R01512, EC 2.7.2.3). Catalysed by phosphoglycerate kinase: pgk (QE177_03240).
Step 3: 3-Phospho-D-glyceroyl phosphate <=> D-Glyceraldehyde 3-phosphate. D-Glyceraldehyde 3-phosphate + Orthophosphate + NAD+ <=> 3-Phospho-D-glyceroyl phosphate + NADH + H+ (R01061, EC 1.2.1.12). Catalysed by glyceraldehyde 3-phosphate dehydrogenase (phosphorylating): gapA (QE177_07410).
Step 4: D-Glyceraldehyde 3-phosphate <=> Glycerone phosphate (R01015, EC 5.3.1.1). Catalysed by triosephosphate isomerase (TIM): tpiA (QE177_14165).
Step 5: D-Glyceraldehyde 3-phosphate + Glycerone phosphate <=> D-Fructose 1,6-bisphosphate. D-Fructose 1,6-bisphosphate <=> Glycerone phosphate + D-Glyceraldehyde 3-phosphate (R01068, EC 4.1.2.13). Catalysed by fructose-bisphosphate aldolase, class II: fbaA (QE177_03245); fructose-bisphosphate aldolase, class I: fbaB (QE177_07945).
Step 6: D-Fructose 1,6-bisphosphate <=> D-Fructose 6-phosphate. D-Fructose 1,6-bisphosphate + H2O <=> D-Fructose 6-phosphate + Orthophosphate (R00762, EC 3.1.3.11). Catalysed by fructose-1,6-bisphosphatase I: fbp (QE177_01230).
Step 7: D-Fructose 6-phosphate + D-Glyceraldehyde 3-phosphate <=> D-Erythrose 4-phosphate + D-Xylulose 5-phosphate. Reaction R01067 (tkt), as in step 8 of reaction sequence 1.
Step 8: D-Erythrose 4-phosphate + Glycerone phosphate <=> Sedoheptulose 1,7-bisphosphate. Sedoheptulose 1,7-bisphosphate <=> Glycerone phosphate + D-Erythrose 4-phosphate (R01829, EC 4.1.2.13). Catalysed by fructose-bisphosphate aldolase, class II: fbaA; fructose-bisphosphate aldolase, class I: fbaB.
Step 9: From the product of step 7: D-Erythrose 4-phosphate + D-Fructose 6-phosphate <=> Sedoheptulose 7-phosphate + D-Glyceraldehyde 3-phosphate. Reaction R08575 (tal), as in step 7 of reaction sequence 1.
Step 10: From the product of step 8: Sedoheptulose 1,7-bisphosphate <=> Sedoheptulose 7-phosphate. Reaction R01845.
Step 11: Sedoheptulose 7-phosphate + D-Glyceraldehyde 3-phosphate <=> D-Ribose 5-phosphate + D-Xylulose 5-phosphate. Reaction R01641 (tkt), as in step 6 of reaction sequence 1.
Step 12: D-Ribose 5-phosphate <=> D-Ribulose 5-phosphate. Reaction R01056 (rpiA), as in step 5 of reaction sequence 1.
Step 13: From the product of step 11: D-Xylulose 5-phosphate <=> D-Ribulose 5-phosphate. Reaction R01529 (rpe), as in step 4 of reaction sequence 1.
Step 14: D-Ribulose 5-phosphate <=> D-Ribulose 1,5-bisphosphate. Reaction R01523.

## Reaction sequence 5 (genes listed for only part of it)
Step 1: Acetyl-CoA <=> Pyruvate. 2 Reduced ferredoxin + Acetyl-CoA + CO2 + 2 H+ <=> 2 Oxidized ferredoxin + Pyruvate + CoA (R01196, EC 1.2.7.1). Catalysed by pyruvate-ferredoxin/flavodoxin oxidoreductase: nifJ (QE177_09580). Alternatively: Pyruvate + CoA + Oxidized flavodoxin <=> Acetyl-CoA + CO2 + Reduced flavodoxin (R10866, EC 1.2.8.1). Catalysed by pyruvate-ferredoxin/flavodoxin oxidoreductase: nifJ.
Step 2: Pyruvate <=> Phosphoenolpyruvate. Reaction R00199 or R00206.
Step 3: Phosphoenolpyruvate <=> Oxaloacetate. Reaction R00345 (ppc), as in step 1 of reaction sequence 3.
Step 4: Oxaloacetate <=> (S)-Malate. Reaction R00342 (mdh), as in step 2 of reaction sequence 3.
Step 5: (S)-Malate <=> Fumarate. (S)-Malate <=> Fumarate + H2O (R01082, EC 4.2.1.2). Catalysed by fumarate hydratase, class II: fumC (QE177_07115).
Step 6: Fumarate <=> Succinate. Quinone + Succinate <=> Hydroquinone + Fumarate (R02164, EC 1.3.5.1). Catalysed by succinate dehydrogenase flavoprotein subunit: sdhA (QE177_04805); succinate dehydrogenase membrane anchor subunit: sdhD (QE177_04800); succinate dehydrogenase flavoprotein subunit: frdA (QE177_13020); succinate dehydrogenase subunit C: frdC (QE177_13030); succinate dehydrogenase subunit D: frdD (QE177_13035).
Step 7: Succinate <=> Succinyl-CoA. ATP + Succinate + CoA <=> ADP + Orthophosphate + Succinyl-CoA (R00405, EC 6.2.1.5). Catalysed by succinyl-CoA synthetase alpha subunit: sucD (QE177_04830); succinyl-CoA synthetase beta subunit: sucC (QE177_04825).
Step 8: Succinyl-CoA <=> 2-Oxoglutarate. Reaction R01197.
Step 9: 2-Oxoglutarate <=> Isocitrate. Isocitrate + NADP+ <=> 2-Oxoglutarate + CO2 + NADPH + H+ (R00267, EC 1.1.1.42). Catalysed by isocitrate dehydrogenase: icd (QE177_08530).
Step 10: Isocitrate <=> cis-Aconitate. Isocitrate <=> cis-Aconitate + H2O (R01900, EC 4.2.1.3). Catalysed by aconitate hydratase 2 / 2-methylisocitrate dehydratase: acnB (QE177_10580); aconitate hydratase A / 2-methylisocitrate dehydratase: acnA (QE177_07215).
Step 11: cis-Aconitate <=> Citrate. Citrate <=> cis-Aconitate + H2O (R01325, EC 4.2.1.3). Catalysed by aconitate hydratase 2 / 2-methylisocitrate dehydratase: acnB; aconitate hydratase A / 2-methylisocitrate dehydratase: acnA.
Step 12: Citrate <=> (3S)-Citryl-CoA. Reaction R01322.
Step 13: (3S)-Citryl-CoA <=> Oxaloacetate + Acetyl-CoA. Reaction R00354.

## Further reactions
  Acetyl-CoA <=> Malonyl-CoA. ATP + Acetyl-CoA + HCO3- <=> ADP + Orthophosphate + Malonyl-CoA (R00742, EC 6.4.1.2). Catalysed by acetyl-CoA carboxylase, biotin carboxylase subunit: accC (QE177_12915); acetyl-CoA carboxylase carboxyl transferase subunit beta: accD (QE177_09420); acetyl-CoA carboxylase biotin carboxyl carrier protein: accB (QE177_12910).
  3-Hydroxypropionyl-CoA <=> Propenoyl-CoA. 3-Hydroxypropionyl-CoA <=> Propenoyl-CoA + H2O (R03045, EC 4.2.1.17). Catalysed by 3-hydroxyacyl-CoA dehydrogenase / enoyl-CoA hydratase / 3-hydroxybutyryl-CoA epimerase: fadJ (QE177_09500); 3-hydroxyacyl-CoA dehydrogenase / enoyl-CoA hydratase / 3-hydroxybutyryl-CoA epimerase / enoyl-CoA isomerase: fadB (QE177_11795).
  Crotonoyl-CoA <=> (S)-3-Hydroxybutanoyl-CoA. (S)-3-Hydroxybutanoyl-CoA <=> Crotonoyl-CoA + H2O (R03026, EC 4.2.1.17). Catalysed by 3-hydroxyacyl-CoA dehydrogenase / enoyl-CoA hydratase / 3-hydroxybutyryl-CoA epimerase: fadJ; 3-hydroxyacyl-CoA dehydrogenase / enoyl-CoA hydratase / 3-hydroxybutyryl-CoA epimerase / enoyl-CoA isomerase: fadB.
  (S)-3-Hydroxybutanoyl-CoA <=> Acetoacetyl-CoA. (S)-3-Hydroxybutanoyl-CoA + NAD+ <=> Acetoacetyl-CoA + NADH + H+ (R01975, EC 1.1.1.35). Catalysed by 3-hydroxyacyl-CoA dehydrogenase / enoyl-CoA hydratase / 3-hydroxybutyryl-CoA epimerase: fadJ; 3-hydroxyacyl-CoA dehydrogenase / enoyl-CoA hydratase / 3-hydroxybutyryl-CoA epimerase / enoyl-CoA isomerase: fadB.
  Acetoacetyl-CoA <=> Acetyl-CoA. 2 Acetyl-CoA <=> CoA + Acetoacetyl-CoA (R00238, EC 2.3.1.16). Catalysed by acetyl-CoA acyltransferase: fadI (QE177_09505), fadA (QE177_11800).
  Acetaldehyde <=> Acetyl-CoA. Acetaldehyde + CoA + NAD+ <=> Acetyl-CoA + NADH + H+ (R00228, EC 1.2.1.10). Catalysed by acetaldehyde dehydrogenase / alcohol dehydrogenase: adhE (QE177_07330).
  Oxaloacetate + Acetyl-CoA <=> Citrate. Citrate + CoA <=> Acetyl-CoA + H2O + Oxaloacetate (R00351, EC 2.3.3.1). Catalysed by citrate synthase: QE177_04790.
  Isocitrate <=> Oxalosuccinate. Isocitrate + NADP+ <=> Oxalosuccinate + NADPH + H+ (R01899, EC 1.1.1.42). Catalysed by isocitrate dehydrogenase: icd.
  Oxalosuccinate <=> 2-Oxoglutarate. Oxalosuccinate <=> 2-Oxoglutarate + CO2 (R00268, EC 1.1.1.42). Catalysed by isocitrate dehydrogenase: icd.
  2-Oxoglutarate <=> L-Glutamate. L-Glutamate + NADP+ + H2O <=> 2-Oxoglutarate + Ammonia + NADPH + H+ (R00248, EC 1.4.1.4). Catalysed by glutamate dehydrogenase (NADP+): gdhA (QE177_00270).
  Glycine <=> L-Serine. 5,10-Methylenetetrahydrofolate + Glycine + H2O <=> Tetrahydrofolate + L-Serine (R00945, EC 2.1.2.1). Catalysed by glycine hydroxymethyltransferase: glyA (QE177_09810).
  2-Phospho-D-glycerate <=> Phosphoenolpyruvate. 2-Phospho-D-glycerate <=> Phosphoenolpyruvate + H2O (R00658, EC 4.2.1.11). Catalysed by enolase 1/2/3: eno (QE177_03185).
  5-Carboxy-2-pentenoyl-CoA <=> (3S)-3-Hydroxyadipyl-CoA. 5-Carboxy-2-pentenoyl-CoA + H2O <=> (3S)-3-Hydroxyadipyl-CoA (R06942, EC 4.2.1.17). Catalysed by 3-hydroxyacyl-CoA dehydrogenase / enoyl-CoA hydratase / 3-hydroxybutyryl-CoA epimerase: fadJ; 3-hydroxyacyl-CoA dehydrogenase / enoyl-CoA hydratase / 3-hydroxybutyryl-CoA epimerase / enoyl-CoA isomerase: fadB.
  (3S)-3-Hydroxyadipyl-CoA <=> 3-Oxoadipyl-CoA. (3S)-3-Hydroxyadipyl-CoA + NAD+ <=> 3-Oxoadipyl-CoA + NADH + H+ (R06941, EC 1.1.1.35). Catalysed by 3-hydroxyacyl-CoA dehydrogenase / enoyl-CoA hydratase / 3-hydroxybutyryl-CoA epimerase: fadJ; 3-hydroxyacyl-CoA dehydrogenase / enoyl-CoA hydratase / 3-hydroxybutyryl-CoA epimerase / enoyl-CoA isomerase: fadB.
  3-Oxoadipyl-CoA <=> Succinyl-CoA. Succinyl-CoA + Acetyl-CoA <=> CoA + 3-Oxoadipyl-CoA (R00829, EC 2.3.1.16). Catalysed by acetyl-CoA acyltransferase: fadI, fadA.
  Acetate <=> Acetyl-CoA. ATP + Acetate + CoA <=> AMP + Diphosphate + Acetyl-CoA (R00235, EC 6.2.1.1). Catalysed by acetyl-CoA synthetase: acs (QE177_00155).
  CO2 <=> Formate. CO2 + Hydrogen <=> Formate (R12754, EC 1.17.98.5). Catalysed by formate dehydrogenase (hydrogenase) / hydrogen-dependent carbon dioxide reductase: fdhF (QE177_10010).
  10-Formyltetrahydrofolate <=> 5,10-Methenyltetrahydrofolate. 5,10-Methenyltetrahydrofolate + H2O <=> 10-Formyltetrahydrofolate + H+ (R01655, EC 3.5.4.9). Catalysed by methylenetetrahydrofolate dehydrogenase (NADP+) / methenyltetrahydrofolate cyclohydrolase: folD (QE177_10980).
  5,10-Methenyltetrahydrofolate <=> 5,10-Methylenetetrahydrofolate. 5,10-Methylenetetrahydrofolate + NADP+ <=> 5,10-Methenyltetrahydrofolate + NADPH (R01220, EC 1.5.1.5). Catalysed by methylenetetrahydrofolate dehydrogenase (NADP+) / methenyltetrahydrofolate cyclohydrolase: folD.
  (2R)-3-Sulfolactate <=> 3-Sulfopyruvate. (2R)-3-Sulfolactate + NAD+ <=> 3-Sulfopyruvate + NADH + H+ (R07136, EC 1.1.1.37). Catalysed by malate dehydrogenase: mdh.
  L-Aspartate <=> 4-Phospho-L-aspartate. ATP + L-Aspartate <=> ADP + 4-Phospho-L-aspartate (R00480, EC 2.7.2.4). Catalysed by aspartate kinase: lysC (QE177_13185); bifunctional aspartokinase / homoserine dehydrogenase 1: thrA (QE177_11600).
  4-Phospho-L-aspartate <=> L-Aspartate 4-semialdehyde. L-Aspartate 4-semialdehyde + Orthophosphate + NADP+ <=> 4-Phospho-L-aspartate + NADPH + H+ (R02291, EC 1.2.1.11). Catalysed by aspartate-semialdehyde dehydrogenase: asd (QE177_00025).
  D-Fructose 6-phosphate <=> D-Fructose 1,6-bisphosphate. ATP + D-Fructose 6-phosphate <=> ADP + D-Fructose 1,6-bisphosphate (R00756, EC 2.7.1.11). Catalysed by 6-phosphofructokinase 1: pfkA (QE177_00595).
  Oxaloacetate <=> Phosphoenolpyruvate. ATP + Oxaloacetate <=> ADP + Phosphoenolpyruvate + CO2 (R00341, EC 4.1.1.49). Catalysed by phosphoenolpyruvate carboxykinase (ATP): pckA (QE177_00245).
  (Z)-But-2-ene-1,2,3-tricarboxylate <=> (2S,3R)-3-Hydroxybutane-1,2,3-tricarboxylate. (2S,3R)-3-Hydroxybutane-1,2,3-tricarboxylate <=> (Z)-But-2-ene-1,2,3-tricarboxylate + H2O (R04425, EC 4.2.1.99). Catalysed by aconitate hydratase 2 / 2-methylisocitrate dehydratase: acnB; aconitate hydratase A / 2-methylisocitrate dehydratase: acnA.
  (S)-Malate <=> Glyoxylate. (S)-Malate + CoA <=> Acetyl-CoA + H2O + Glyoxylate (R00472, EC 2.3.3.9). Catalysed by malate synthase: aceB (QE177_13220).
  Pyruvate <=> Phosphoenolpyruvate. ATP + Pyruvate <=> ADP + Phosphoenolpyruvate (R00200, EC 2.7.1.40). Catalysed by pyruvate kinase: pyk (QE177_06740), pykF (QE177_07605).
  Pyruvate <=> Acetyl-CoA. Pyruvate + CoA + NAD+ <=> Acetyl-CoA + CO2 + NADH + H+ (R00209, EC 1.2.1.104). Catalysed by pyruvate dehydrogenase E1 component: aceE (QE177_10595); dihydrolipoyl dehydrogenase: lpdA (QE177_10585); pyruvate dehydrogenase E2 component (dihydrolipoyllysine-residue acetyltransferase): aceF (QE177_10590).
  Pyruvate <=> Acetyl-CoA. Acetyl-CoA + Formate <=> CoA + Pyruvate (R00212, EC 2.3.1.54). Catalysed by formate C-acetyltransferase: pflB (QE177_05200).
  2-Oxoglutarate <=> Succinyl-CoA. 2-Oxoglutarate + CoA + NAD+ <=> Succinyl-CoA + CO2 + NADH + H+ (R08549, EC 1.2.1.105). Catalysed by 2-oxoglutarate dehydrogenase E1 component: sucA (QE177_04815); dihydrolipoyl dehydrogenase: lpdA; 2-oxoglutarate dehydrogenase E2 component (dihydrolipoamide succinyltransferase): odhB (QE177_04820).
  L-Glutamate <=> L-Glutamyl-tRNA(Glu). tRNA(Glu) + L-Glutamate + ATP <=> L-Glutamyl-tRNA(Glu) + Diphosphate + AMP (R05578, EC 6.1.1.17). Catalysed by glutamyl-tRNA synthetase: gltX (QE177_09620).
  L-Glutamyl-tRNA(Glu) <=> (S)-4-Amino-5-oxopentanoate. L-Glutamyl-tRNA(Glu) + NADPH + H+ <=> (S)-4-Amino-5-oxopentanoate + tRNA(Glu) + NADP+ (R04109, EC 1.2.1.70). Catalysed by glutamyl-tRNA reductase: hemA (QE177_06545).
  5-Aminolevulinate <=> Porphobilinogen. 2 5-Aminolevulinate <=> Porphobilinogen + 2 H2O (R00036, EC 4.2.1.24). Catalysed by porphobilinogen synthase: hemB (QE177_03370).
  Porphobilinogen <=> Hydroxymethylbilane. 4 Porphobilinogen + H2O <=> Hydroxymethylbilane + 4 Ammonia (R00084, EC 2.5.1.61). Catalysed by hydroxymethylbilane synthase: hemC (QE177_00995).
  Hydroxymethylbilane <=> Uroporphyrinogen III. Hydroxymethylbilane <=> Uroporphyrinogen III + H2O (R03165, EC 4.2.1.75). Catalysed by uroporphyrinogen-III synthase: hemD (QE177_00990).
  Uroporphyrinogen III <=> Precorrin 2. 2 S-Adenosyl-L-methionine + Uroporphyrinogen III <=> 2 S-Adenosyl-L-homocysteine + Precorrin 2 (R03194, EC 2.1.1.107). Catalysed by uroporphyrin-III C-methyltransferase: hemX (QE177_00985).
  Isocitrate <=> Glyoxylate. Isocitrate <=> Succinate + Glyoxylate (R00479, EC 4.1.3.1). Catalysed by isocitrate/methylisocitrate lyase: aceA (QE177_13215).
  3-Phospho-D-glycerate <=> 3-Phosphonooxypyruvate. 3-Phospho-D-glycerate + NAD+ <=> 3-Phosphonooxypyruvate + NADH + H+ (R01513, EC 1.1.1.95). Catalysed by D-3-phosphoglycerate dehydrogenase / 2-oxoglutarate reductase: serA (QE177_10535).
  Glycerone phosphate <=> Methylglyoxal. Glycerone phosphate <=> Methylglyoxal + Orthophosphate (R01016, EC 4.2.3.3). Catalysed by methylglyoxal synthase: QE177_05420.
  D-Ribose 5-phosphate <=> 5-Phospho-alpha-D-ribose 1-diphosphate. ATP + D-Ribose 5-phosphate <=> AMP + 5-Phospho-alpha-D-ribose 1-diphosphate (R01049, EC 2.7.6.1). Catalysed by ribose-phosphate pyrophosphokinase: prs (QE177_06530).
  L-Serine <=> O-Acetyl-L-serine. L-Serine + Acetyl-CoA <=> O-Acetyl-L-serine + CoA (R00586, EC 2.3.1.30). Catalysed by serine O-acetyltransferase: cysE (QE177_00445).
  Hydrogen sulfide + O-Acetyl-L-serine <=> Acetate + L-Cysteine. O-Acetyl-L-serine + Hydrogen sulfide <=> L-Cysteine + Acetate (R00897, EC 2.5.1.47). Catalysed by cysteine synthase: cysK (QE177_09655).
  L-Serine <=> 5,10-Methylenetetrahydromethanopterin. L-Serine + 5,6,7,8-Tetrahydromethanopterin <=> 5,10-Methylenetetrahydromethanopterin + Glycine + H2O (R09099, EC 2.1.2.1). Catalysed by glycine hydroxymethyltransferase: glyA.
  2-Phospho-D-glycerate <=> 3-Phospho-D-glycerate (R01518, EC 5.4.2.11). Catalysed by 2,3-bisphosphoglycerate-dependent phosphoglycerate mutase: gpmA (QE177_04930); 2,3-bisphosphoglycerate-dependent phosphoglycerate mutase: gpmB (QE177_11620).
  alpha-D-Glucose 6-phosphate <=> beta-D-Fructose 6-phosphate (R02740, EC 5.3.1.9). Catalysed by glucose-6-phosphate isomerase: pgi.
  Formate <=> CO2. Formate + NAD+ <=> H+ + CO2 + NADH (R00519, EC 1.17.1.9). Catalysed by formate dehydrogenase major subunit: fdnG (QE177_14325); formate dehydrogenase iron-sulfur subunit: fdxH (QE177_14320); formate dehydrogenase subunit gamma: fdoI (QE177_14315).
  D-Gluconic acid <=> 6-Phospho-D-gluconate. ATP + D-Gluconic acid <=> ADP + 6-Phospho-D-gluconate (R01737, EC 2.7.1.12). Catalysed by gluconokinase: gntK (QE177_13145).
  L-Aspartate 4-semialdehyde <=> (2S,4S)-4-Hydroxy-2,3,4,5-tetrahydrodipicolinate. L-Aspartate 4-semialdehyde + Pyruvate <=> (2S,4S)-4-Hydroxy-2,3,4,5-tetrahydrodipicolinate + H2O (R10147, EC 4.3.3.7). Catalysed by 4-hydroxy-tetrahydrodipicolinate synthase: dapA (QE177_07825).
  3-Hydroxypimeloyl-CoA <=> 3-Oxopimeloyl-CoA. 3-Hydroxypimeloyl-CoA + NAD+ <=> 3-Oxopimeloyl-CoA + NADH + H+ (R05305, EC 1.1.1.35). Catalysed by 3-hydroxyacyl-CoA dehydrogenase / enoyl-CoA hydratase / 3-hydroxybutyryl-CoA epimerase: fadJ; 3-hydroxyacyl-CoA dehydrogenase / enoyl-CoA hydratase / 3-hydroxybutyryl-CoA epimerase / enoyl-CoA isomerase: fadB.
  3-Oxopimeloyl-CoA <=> Glutaryl-CoA. 3-Oxopimeloyl-CoA + CoA <=> Glutaryl-CoA + Acetyl-CoA (R05586, EC 2.3.1.16). Catalysed by acetyl-CoA acyltransferase: fadI, fadA.
  Xanthine <=> Urate. Xanthine + NAD+ + H2O <=> Urate + NADH + H+ (R02103, EC 1.17.1.4). Catalysed by xanthine dehydrogenase molybdenum-binding subunit: xdhA (QE177_01915); xanthine dehydrogenase FAD-binding subunit: xdhB (QE177_01910); xanthine dehydrogenase iron-sulfur-binding subunit: xdhC (QE177_01905).
  Ammonia <=> L-Glutamine. ATP + L-Glutamate + Ammonia <=> ADP + Orthophosphate + L-Glutamine (R00253, EC 6.3.1.2). Catalysed by glutamine synthetase: glnA (QE177_00735).
  Dimethyl sulfide <=> Dimethyl sulfoxide. Dimethyl sulfide + Menaquinone + H2O <=> Dimethyl sulfoxide + Menaquinol (R09501, EC 1.8.5.3). Catalysed by anaerobic dimethyl sulfoxide reductase subunit B: dmsB (QE177_06140); anaerobic dimethyl sulfoxide reductase subunit C: QE177_06145.
  3'-Phosphoadenylyl sulfate <=> Adenylyl sulfate. 3'-Phosphoadenylyl sulfate + H2O <=> Adenylyl sulfate + Orthophosphate (R00508, EC 3.1.3.7). Catalysed by 3'(2'), 5'-bisphosphate nucleotidase: cysQ (QE177_01185).
  Thiosulfate <=> Sulfite. Thiosulfate + Cyanide ion <=> Sulfite + Thiocyanate (R01931, EC 2.8.1.1). Catalysed by thiosulfate/3-mercaptopyruvate sulfurtransferase: sseA (QE177_06005); thiosulfate sulfurtransferase: glpE (QE177_00615).
  D-Glucose 1-phosphate <=> UDP-glucose. UTP + D-Glucose 1-phosphate <=> Diphosphate + UDP-glucose (R00289, EC 2.7.7.9). Catalysed by UTP--glucose-1-phosphate uridylyltransferase: galU (QE177_07345).
  O-Phospho-L-serine <=> L-Serine. O-Phospho-L-serine + H2O <=> L-Serine + Orthophosphate (R00582, EC 3.1.3.3). Catalysed by phosphoserine phosphatase: serB (QE177_11655).
  Ethanol <=> Acetaldehyde. Ethanol + NAD+ <=> Acetaldehyde + NADH + H+ (R00754, EC 1.1.1.1). Catalysed by acetaldehyde dehydrogenase / alcohol dehydrogenase: adhE.
  D-Fructose 1-phosphate <=> Glycerone phosphate. D-Fructose 1-phosphate <=> Glycerone phosphate + D-Glyceraldehyde (R02568, EC 4.1.2.13). Catalysed by fructose-bisphosphate aldolase, class II: fbaA; fructose-bisphosphate aldolase, class I: fbaB.
  D-Glucose 1-phosphate <=> alpha-D-Glucose. D-Glucose 1-phosphate + H2O <=> alpha-D-Glucose + Orthophosphate (R00947, EC 3.1.3.10). Catalysed by glucose-1-phosphatase: agp (QE177_05525); glucose-1-phosphatase: yihX (QE177_14035).
  D-Glucose 1-phosphate <=> alpha-D-Glucose 6-phosphate (R00959, EC 5.4.2.2). Catalysed by phosphoglucomutase: pgm (QE177_04750).
  Butanal <=> Butanoyl-CoA. Butanal + CoA + NAD+ <=> Butanoyl-CoA + NADH + H+ (R01172, EC 1.2.1.10). Catalysed by acetaldehyde dehydrogenase / alcohol dehydrogenase: adhE.
  Benzoyl phosphate <=> Benzoate. Benzoyl phosphate + H2O <=> Benzoate + Orthophosphate (R01421, EC 3.6.1.7). Catalysed by acylphosphatase: yccX (QE177_05435).
  Pyridoxamine <=> Pyridoxal. Pyridoxamine + H2O + Oxygen <=> Pyridoxal + Ammonia + Hydrogen peroxide (R01710, EC 1.4.3.5). Catalysed by pyridoxamine 5'-phosphate oxidase: pdxH (QE177_07560).
  Pyridoxine <=> Pyridoxal. Pyridoxine + Oxygen <=> Pyridoxal + Hydrogen peroxide (R01711, EC 1.4.3.5). Catalysed by pyridoxamine 5'-phosphate oxidase: pdxH.
  L-Homoserine <=> O-Phospho-L-homoserine. ATP + L-Homoserine <=> ADP + O-Phospho-L-homoserine (R01771, EC 2.7.1.39). Catalysed by homoserine kinase: thrB (QE177_11595).
  O-Phospho-L-homoserine <=> L-Threonine. O-Phospho-L-homoserine + H2O <=> L-Threonine + Orthophosphate (R01466, EC 4.2.3.1). Catalysed by threonine synthase: thrC (QE177_11590).
  L-Homoserine <=> L-Aspartate 4-semialdehyde. L-Homoserine + NAD+ <=> L-Aspartate 4-semialdehyde + NADH + H+ (R01773, EC 1.1.1.3). Catalysed by bifunctional aspartokinase / homoserine dehydrogenase 1: thrA.
  L-Homoserine <=> L-Aspartate 4-semialdehyde. L-Homoserine + NADP+ <=> L-Aspartate 4-semialdehyde + NADPH + H+ (R01775, EC 1.1.1.3). Catalysed by bifunctional aspartokinase / homoserine dehydrogenase 1: thrA.
  N-Succinyl-LL-2,6-diaminoheptanedioate <=> LL-2,6-Diaminoheptanedioate. N-Succinyl-LL-2,6-diaminoheptanedioate + H2O <=> Succinate + LL-2,6-Diaminoheptanedioate (R02734, EC 3.5.1.18). Catalysed by succinyl-diaminopimelate desuccinylase: dapE (QE177_07785).
  LL-2,6-Diaminoheptanedioate <=> meso-2,6-Diaminoheptanedioate (R02735, EC 5.1.1.7). Catalysed by diaminopimelate epimerase: dapF (QE177_01015).
  meso-2,6-Diaminoheptanedioate <=> L-Lysine. meso-2,6-Diaminoheptanedioate <=> L-Lysine + CO2 (R00451, EC 4.1.1.20). Catalysed by diaminopimelate decarboxylase: lysA (QE177_03730).
  D-Fructose <=> D-Fructose 1-phosphate. Protein N(pi)-phospho-L-histidine + D-Fructose <=> Protein histidine + D-Fructose 1-phosphate (R03232, EC 2.7.1.202). Catalysed by fructose PTS system EIIBC or EIIC component: fruA (QE177_02230).
  7-Methyl-3-oxo-6-octenoyl-CoA <=> 5-Methylhex-4-enoyl-CoA + Acetyl-CoA. 7-Methyl-3-oxo-6-octenoyl-CoA + CoA <=> 5-Methylhex-4-enoyl-CoA + Acetyl-CoA (R08091, EC 2.3.1.16). Catalysed by acetyl-CoA acyltransferase: fadI, fadA.
  (2E)-5-Methylhexa-2,4-dienoyl-CoA <=> 3-Hydroxy-5-methylhex-4-enoyl-CoA. (2E)-5-Methylhexa-2,4-dienoyl-CoA + H2O <=> 3-Hydroxy-5-methylhex-4-enoyl-CoA (R08093, EC 4.2.1.17). Catalysed by 3-hydroxyacyl-CoA dehydrogenase / enoyl-CoA hydratase / 3-hydroxybutyryl-CoA epimerase: fadJ; 3-hydroxyacyl-CoA dehydrogenase / enoyl-CoA hydratase / 3-hydroxybutyryl-CoA epimerase / enoyl-CoA isomerase: fadB.
  3-Hydroxy-5-methylhex-4-enoyl-CoA <=> 5-Methyl-3-oxo-4-hexenoyl-CoA. 3-Hydroxy-5-methylhex-4-enoyl-CoA + NAD+ <=> 5-Methyl-3-oxo-4-hexenoyl-CoA + NADH + H+ (R08094, EC 1.1.1.35). Catalysed by 3-hydroxyacyl-CoA dehydrogenase / enoyl-CoA hydratase / 3-hydroxybutyryl-CoA epimerase: fadJ; 3-hydroxyacyl-CoA dehydrogenase / enoyl-CoA hydratase / 3-hydroxybutyryl-CoA epimerase / enoyl-CoA isomerase: fadB.
  5-Methyl-3-oxo-4-hexenoyl-CoA <=> 3-Methylcrotonyl-CoA. 5-Methyl-3-oxo-4-hexenoyl-CoA + CoA <=> 3-Methylcrotonyl-CoA + Acetyl-CoA (R08095, EC 2.3.1.16). Catalysed by acetyl-CoA acyltransferase: fadI, fadA.
  O-Phospho-L-serine <=> 3-Phosphonooxypyruvate. O-Phospho-L-serine + 2-Oxoglutarate <=> 3-Phosphonooxypyruvate + L-Glutamate (R04173, EC 2.6.1.52). Catalysed by phosphoserine aminotransferase: serC (QE177_05220).
  2,3,4,5-Tetrahydrodipicolinate <=> (2S,4S)-4-Hydroxy-2,3,4,5-tetrahydrodipicolinate. 2,3,4,5-Tetrahydrodipicolinate + NAD+ + H2O <=> (2S,4S)-4-Hydroxy-2,3,4,5-tetrahydrodipicolinate + NADH + H+ (R04198, EC 1.17.1.8). Catalysed by 4-hydroxy-tetrahydrodipicolinate reductase: dapB (QE177_11420).
  2,3,4,5-Tetrahydrodipicolinate <=> (2S,4S)-4-Hydroxy-2,3,4,5-tetrahydrodipicolinate. 2,3,4,5-Tetrahydrodipicolinate + NADP+ + H2O <=> (2S,4S)-4-Hydroxy-2,3,4,5-tetrahydrodipicolinate + NADPH + H+ (R04199, EC 1.17.1.8). Catalysed by 4-hydroxy-tetrahydrodipicolinate reductase: dapB.
  2,3,4,5-Tetrahydrodipicolinate <=> N-Succinyl-2-L-amino-6-oxoheptanedioate. Succinyl-CoA + 2,3,4,5-Tetrahydrodipicolinate + H2O <=> CoA + N-Succinyl-2-L-amino-6-oxoheptanedioate (R04365, EC 2.3.1.117). Catalysed by 2,3,4,5-tetrahydropyridine-2,6-dicarboxylate N-succinyltransferase: dapD (QE177_02600).
  trans-3-Chloro-2-propene-1-ol <=> trans-3-Chloroallyl aldehyde. trans-3-Chloro-2-propene-1-ol + NAD+ <=> trans-3-Chloroallyl aldehyde + NADH + H+ (R05233, EC 1.1.1.1). Catalysed by acetaldehyde dehydrogenase / alcohol dehydrogenase: adhE.
  cis-3-Chloro-2-propene-1-ol <=> cis-3-Chloroallyl aldehyde. cis-3-Chloro-2-propene-1-ol + NAD+ <=> cis-3-Chloroallyl aldehyde + NADH + H+ (R05234, EC 1.1.1.1). Catalysed by acetaldehyde dehydrogenase / alcohol dehydrogenase: adhE.
  Benzoylacetyl-CoA <=> Benzoyl-CoA. Benzoylacetyl-CoA + CoA <=> Benzoyl-CoA + Acetyl-CoA (R05506, EC 2.3.1.16). Catalysed by acetyl-CoA acyltransferase: fadI, fadA.
  1-Hydroxymethylnaphthalene <=> 1-Naphthaldehyde. 1-Hydroxymethylnaphthalene + NAD+ <=> 1-Naphthaldehyde + NADH + H+ (R06917, EC 1.1.1.1). Catalysed by acetaldehyde dehydrogenase / alcohol dehydrogenase: adhE.
  (2-Naphthyl)methanol <=> 2-Naphthaldehyde. (2-Naphthyl)methanol + NAD+ <=> 2-Naphthaldehyde + NADH + H+ (R06927, EC 1.1.1.1). Catalysed by acetaldehyde dehydrogenase / alcohol dehydrogenase: adhE.
  3,24-Dioxocholest-4-en-26-oyl-CoA <=> 3-Oxochol-4-en-24-oyl-CoA. 3,24-Dioxocholest-4-en-26-oyl-CoA + CoA <=> 3-Oxochol-4-en-24-oyl-CoA + Propanoyl-CoA (R13467, EC 2.3.1.16). Catalysed by acetyl-CoA acyltransferase: fadI, fadA.
  3,22-Dioxochol-4-en-24-oyl-CoA <=> 3-Oxopregnene-20-carboxyl-CoA. 3,22-Dioxochol-4-en-24-oyl-CoA + CoA <=> 3-Oxopregnene-20-carboxyl-CoA + Acetyl-CoA (R13471, EC 2.3.1.16). Catalysed by acetyl-CoA acyltransferase: fadI, fadA.
  3-[(3aS,4S,5R,7aS)-5-Hydroxy-7a-methyl-1-oxooctahydro-1H-inden-4-yl]-3-oxopropanoyl-CoA <=> (3aS,4S,5R,7aS)-5-Hydroxy-7a-methyl-1-oxooctahydro-1H-indene-4-carboxyl-CoA + Acetyl-CoA. 3-[(3aS,4S,5R,7aS)-5-Hydroxy-7a-methyl-1-oxooctahydro-1H-inden-4-yl]-3-oxopropanoyl-CoA + CoA <=> (3aS,4S,5R,7aS)-5-Hydroxy-7a-methyl-1-oxooctahydro-1H-indene-4-carboxyl-CoA + Acetyl-CoA (R13479, EC 2.3.1.16). Catalysed by acetyl-CoA acyltransferase: fadI, fadA.
  9-Carboxy-6-methyl-3,7-dioxononanoyl-CoA <=> 7-Carboxy-4-methyl-5-oxoheptanoyl-CoA. 9-Carboxy-6-methyl-3,7-dioxononanoyl-CoA + CoA <=> 7-Carboxy-4-methyl-5-oxoheptanoyl-CoA + Acetyl-CoA (R13483, EC 2.3.1.16). Catalysed by acetyl-CoA acyltransferase: fadI, fadA.

## Other genes on the map
  fdx (QE177_09755): ferredoxin, 2Fe-2S [K04755]

Name of this pathway: Microbial metabolism in diverse environments - Arsenophonus sp. aPb
KEGG pathway arse01120
Class: Pathway map

## Modules complete in this genome
  Pentose phosphate pathway (Pentose phosphate cycle) (M00004)
  Pentose phosphate pathway, oxidative phase, glucose-6P => ribulose-5P (M00006)
  Pentose phosphate pathway, non-oxidative phase, fructose-6P => ribose-5P (M00007)
  Phosphate acetyltransferase-acetate kinase pathway, acetyl-CoA => acetate (M00579)
  CAM (Crassulacean acid metabolism), dark (M00168)
